Lactobacillus aviarius strain UMNLAv11 (Tjmoutinho/Lactobacillus): genome-scale metabolic model of Ligilactobacillus aviarius
File 1606.59.xml in the GitHub repository Tjmoutinho/Lactobacillus.

The model has 857 reactions, 942 metabolites and 376 genes. Metabolites by compartment: cytosol 858, extracellular 84.
The model file names no subsystems; reactions are grouped by the subsystem or pathway that their identifiers have in BiGG, VMH, KEGG or MetaCyc, so a group may be only a fragment of its pathway.

Subsystems (reactions, genes):
- Reactions with no subsystem: 284, 182
- Exchange and demand reactions: 85, 0
- Transport: 82, 45
- Purine metabolism: 43, 36
- Pyrimidine metabolism: 34, 30
- Porphyrin and chlorophyll metabolism: 26, 2
- Glycolysis / Gluconeogenesis: 21, 26
- Fatty acid biosynthesis: 18, 5
- Amino sugar and nucleotide sugar metabolism: 13, 17
- Galactose metabolism: 12, 13
- Pantothenate and CoA biosynthesis: 10, 5
- One carbon pool by folate: 10, 6
- Terpenoid backbone biosynthesis: 9, 8
- Pentose phosphate pathway: 9, 10
- Glycerophospholipid metabolism: 8, 7
- Folate biosynthesis: 8, 3
- Peptidoglycan biosynthesis: 7, 4
- Starch and sucrose metabolism: 7, 6
- Pyruvate metabolism: 7, 7
- Ubiquinone and other terpenoid-quinone biosynthesis: 7, 1
- Nicotinate and nicotinamide metabolism: 7, 6
- Primary bile acid biosynthesis: 6, 3
- Arginine and proline metabolism: 6, 4
- Anthocyanin biosynthesis: 6, 1
- Fructose and mannose metabolism: 6, 6
- Alanine, aspartate and glutamate metabolism: 6, 5
- Propanoate metabolism: 5, 6
- Pentose and glucuronate interconversions: 5, 6
- Cysteine and methionine metabolism: 4, 3
- Atrazine degradation: 4, 3
- Glutathione metabolism: 4, 2
- Sphingolipid metabolism: 3, 2
- Steroid biosynthesis: 3, 1
- Retinol metabolism: 3, 1
- Lysine biosynthesis: 3, 0
- Streptomycin biosynthesis: 3, 4
- Glyoxylate and dicarboxylate metabolism: 3, 3
- Thiamine metabolism: 3, 2
- Glycine, serine and threonine metabolism: 3, 2
- D-Glutamine and D-glutamate metabolism: 3, 2
- Methane metabolism: 2, 4
- Vitamin B6 metabolism: 2, 3
- beta-Alanine metabolism: 2, 2
- Taurine and hypotaurine metabolism: 2, 4
- Inositol phosphate metabolism: 2, 1
- Lysine degradation: 2, 1
- Riboflavin metabolism: 2, 1
- Carbon fixation in photosynthetic organisms: 2, 2
- Ether lipid metabolism: 2, 1
- superpathway of chorismate metabolism: 2, 1
- Histidine metabolism: 2, 2
- D-Alanine metabolism: 2, 2
- Carotenoid biosynthesis: 2, 3
- Glycosphingolipid biosynthesis - ganglio series: 2, 2
- Benzoate degradation: 2, 1
- Drug metabolism - other enzymes: 2, 2
- Valine, leucine and isoleucine degradation: 2, 0
- (aminomethyl)phosphonate degradation: 1, 1
- Phosphonate and phosphinate metabolism: 1, 1
- pyruvate fermentation to opines: 1, 1
- L-proline biosynthesis II (from arginine): 1, 1
- poly(ribitol phosphate) wall teichoic acid biosynthesis I (B. subtilis): 1, 1
- fructan biosynthesis: 1, 1
- glycerol degradation I: 1, 1
- citrate lyase activation: 1, 1
- Clavulanic acid biosynthesis: 1, 2
- Synthesis and degradation of ketone bodies: 1, 1
- Lipoic acid metabolism: 1, 1
- succinoglycan biosynthesis: 1, 2
- Flavone and flavonol biosynthesis: 1, 1
- Butanoate metabolism: 1, 1
- rubber biosynthesis: 1, 1
- Nitrogen metabolism: 1, 1
- sophoraflavanone G biosynthesis: 1, 1
- heterolactic fermentation: 1, 1
- ATP biosynthesis: 1, 5
- Citrate cycle (TCA cycle): 1, 1
- Lipopolysaccharide biosynthesis: 1, 1
- superpathway of methylglyoxal degradation: 1, 2
- lactose degradation II: 1, 1
- Cyanoamino acid metabolism: 1, 1
- Ascorbate and aldarate metabolism: 1, 1
- Glycerolipid metabolism: 1, 1
- C5-Branched dibasic acid metabolism: 1, 1
- sedoheptulose bisphosphate bypass: 1, 3
- pyruvate fermentation to ethanol II: 1, 2
- pentose phosphate pathway (oxidative branch) I: 1, 1
- L-carnitine degradation I: 1, 1
- superpathway of pentose and pentitol degradation: 1, 1
- L-isoleucine degradation I: 1, 0
- enterobacterial common antigen biosynthesis: 1, 0
- L-leucine degradation I: 1, 0
- superpathway of ergosterol biosynthesis I: 1, 0
- Fatty Acid Degradation: 1, 0

Biomass reaction GramPositiveBiomass auto biomass: 41.2914 ATP + 0.00793966 NAD + 0.00793966 NADP + 0.00793966 CoA + 0.00793966 FAD + 0.00793966 Pyridoxal phosphate + 0.00793966 S-Adenosyl-L-methionine + 0.261005 L-Glutamate + 0.00793966 Heme + 0.00793966 Mn2+ + 0.409331 Glycine + 0.00793966 Zn2+ + 0.267561 L-Alanine + 0.0424026 GTP + 0.323695 L-Lysine + 0.148326 L-Aspartate + 0.00793966 GSH + 0.00793966 Sulfate + 0.193398 L-Arginine + 0.0261242 CTP + 0.261005 L-Glutamine + 0.216753 L-Serine + 0.00793966 TPP + 0.00793966 Cu2+ + 0.113498 L-Methionine + 0.0282247 UTP + 0.00793966 Ca2+ + 0.0544956 L-Tryptophan + 0.176189 L-Phenylalanine + 41.257 H+ + 0.11104 L-Tyrosine + 0.056954 L-Cysteine + 0.00793966 Tetrahydrofolate + 0.00793966 Cl- + 0.34746 L-Leucine + 0.016037 dATP + 0.00793966 Putrescine + 0.0819482 L-Histidine + 0.161028 L-Proline + 0.148326 L-Asparagine + 0.00793966 Co2+ + 0.307716 L-Valine + 0.186842 L-Threonine + 0.00793966 Calomide + 0.00793966 10-Formyltetrahydrofolate + 0.00793966 K+ + 0.00793966 Riboflavin + 0.0108391 dGTP + 0.00793966 Mg + 0.00793966 Spermidine + 0.270429 L-Isoleucine + 0.00793966 5-Methyltetrahydrofolate + 0.0108391 dCTP + 0.016037 TTP + 0.00793966 Siroheme + 0.00180606 Bactoprenyl diphosphate + 0.00793966 Fe2+ + 0.00793966 fe3 + 0.00180606 tcam + 0.00793966 ACP + 0.00793966 2-Demethylmenaquinone 8 + 0.00793966 Menaquinone 8 + 0.00858713 phosphatidylethanolamine dioctadecanoyl + 0.00858713 Phosphatidylglycerol dioctadecanoyl + 0.00793966 Ubiquinone-8 + 0.00180606 Peptidoglycan polymer (n subunits) + 0.00180606 glycerol teichoic acid (n=45), linked, unsubstituted + 0.00180606 glycerol teichoic acid (n=45), linked, D-ala substituted + 0.00180606 glycerol teichoic acid (n=45), linked, glucose substituted + 0.00858713 Diisoheptadecanoylphosphatidylethanolamine + 0.00858713 Dianteisoheptadecanoylphosphatidylethanolamine + 0.00858713 Diisoheptadecanoylphosphatidylglycerol + 0.00858713 Dianteisoheptadecanoylphosphatidylglycerol + 0.00180606 Stearoyllipoteichoic acid (n=24), linked, unsubstituted + 0.00180606 Isoheptadecanoyllipoteichoic acid (n=24), linked, unsubstituted + 0.00180606 Anteisoheptadecanoyllipoteichoic acid (n=24), linked, unsubstituted + 0.00180606 Stearoyllipoteichoic acid (n=24), linked, glucose substituted + 0.00180606 Isoheptadecanoyllipoteichoic acid (n=24), linked, glucose substituted + 0.00180606 Anteisoheptadecanoyllipoteichoic acid (n=24), linked, glucose substituted + 0.00180606 Stearoyllipoteichoic acid (n=24), linked, N-acetyl-D-glucosamine + 0.00180606 Isoheptadecanoyllipoteichoic acid (n=24), linked, N-acetyl-D-glucosamine + 0.00180606 Anteisoheptadecanoyllipoteichoic acid (n=24), linked, N-acetyl-D-glucosamine + 0.00180606 Stearoyllipoteichoic acid (n=24), linked, D-alanine substituted + 0.00180606 Isoheptadecanoyllipoteichoic acid (n=24), linked, D-alanine substituted + 0.00180606 Anteisoheptadecanoyllipoteichoic acid (n=24), linked, D-alanine substituted + 0.00858713 Stearoylcardiolipin (B. subtilis) + 0.00858713 Isoheptadecanoylcardiolipin (B. subtilis) + 0.00858713 Anteisoheptadecanoylcardiolipin (B. subtilis) + Protein biosynthesis + DNA replication + RNA transcription => 45.354 H2O + 41.257 ADP + 41.2491 Phosphate + 0.184898 PPi + 0.00793966 Dimethylbenzimidazole + 0.00793966 Cobinamide + Biomass + 0.00793966 apo-ACP + 0.00722423 Peptidoglycan polymer (n-1 subunits)